A KEGG organism pathway
Organism: Leishmania martiniquensis (Eukaryotes > Protists > Euglenozoa > Kinetoplasts)
Derived from the reference map by orthology, which does not show that the pathway is active here.

## Reaction sequence 1
1) Glycerone phosphate <=> D-Glyceraldehyde 3-phosphate. D-Glyceraldehyde 3-phosphate <=> Glycerone phosphate (R01015, EC 5.3.1.1). Catalysed by triosephosphate isomerase (TIM): LSCM1_05033 (92515022).
2) D-Glyceraldehyde 3-phosphate <=> 3-Phospho-D-glyceroyl phosphate. D-Glyceraldehyde 3-phosphate + Orthophosphate + NAD+ <=> 3-Phospho-D-glyceroyl phosphate + NADH + H+ (R01061, EC 1.2.1.12). Catalysed by glyceraldehyde 3-phosphate dehydrogenase (phosphorylating): LSCM1_00244 (92510408), LSCM1_01237 (92511371), LSCM1_03919 (92513962).
3) 3-Phospho-D-glyceroyl phosphate <=> 3-Phospho-D-glycerate. ATP + 3-Phospho-D-glycerate <=> ADP + 3-Phospho-D-glyceroyl phosphate (R01512, EC 2.7.2.3). Catalysed by phosphoglycerate kinase: LSCM1_03964 (92514004), LSCM1_06353 (92516296).
4) 3-Phospho-D-glycerate <=> 2-Phospho-D-glycerate. 2-Phospho-D-glycerate <=> 3-Phospho-D-glycerate (R01518, EC 5.4.2.12). Catalysed by 2,3-bisphosphoglycerate-independent phosphoglycerate mutase: LSCM1_00710 (92510864).
5) 2-Phospho-D-glycerate <=> Phosphoenolpyruvate. 2-Phospho-D-glycerate <=> Phosphoenolpyruvate + H2O (R00658, EC 4.2.1.11). Catalysed by enolase 1/2/3: LSCM1_02034 (92512140), LSCM1_04911 (92514905), LSCM1_04912 (92514906), LSCM1_04913 (92514907), LSCM1_04914 (92514908).
6) Phosphoenolpyruvate => Pyruvate. ATP + Pyruvate <=> ADP + Phosphoenolpyruvate (R00200, EC 2.7.1.40). Catalysed by pyruvate kinase: LSCM1_00759 (92510909), LSCM1_00760 (92510910), LSCM1_07253 (92517146).

## Reaction sequence 2
1) Oxaloacetate + Acetyl-CoA => Citrate. Citrate + CoA <=> Acetyl-CoA + H2O + Oxaloacetate (R00351, EC 2.3.3.1). Catalysed by citrate synthase: LSCM1_06715 (92516637), LSCM1_06716 (92516638).
2) Citrate => Isocitrate. Citrate <=> cis-Aconitate + H2O (R01325, EC 4.2.1.3). Catalysed by aconitate hydratase: LSCM1_06696 (92516618). Then: Isocitrate <=> cis-Aconitate + H2O (R01900, EC 4.2.1.3). Catalysed by aconitate hydratase: LSCM1_06696. Alternatively: Citrate <=> Isocitrate (R01324, EC 4.2.1.3). Catalysed by aconitate hydratase: LSCM1_06696.
3) Isocitrate => 2-Oxoglutarate. Isocitrate + NADP+ <=> Oxalosuccinate + NADPH + H+ (R01899, EC 1.1.1.42). Catalysed by isocitrate dehydrogenase: LSCM1_02762 (92512849), LSCM1_07033 (92516937). Then: Oxalosuccinate <=> 2-Oxoglutarate + CO2 (R00268, EC 1.1.1.42). Catalysed by isocitrate dehydrogenase: LSCM1_02762, LSCM1_07033. Alternatively: Isocitrate + NADP+ <=> 2-Oxoglutarate + CO2 + NADPH + H+ (R00267, EC 1.1.1.42). Catalysed by isocitrate dehydrogenase: LSCM1_02762, LSCM1_07033.

## Reaction sequence 3
1) L-Glutamate => L-Glutamyl 5-phosphate. ATP + L-Glutamate <=> ADP + L-Glutamyl 5-phosphate (R00239, EC 2.7.2.11). Catalysed by glutamate 5-kinase: LSCM1_04288 (92514312), LSCM1_06511 (92516445).
2) L-Glutamyl 5-phosphate => L-Glutamate 5-semialdehyde. L-Glutamate 5-semialdehyde + Orthophosphate + NADP+ <=> L-Glutamyl 5-phosphate + NADPH + H+ (R03313, EC 1.2.1.41). Catalysed by glutamate-5-semialdehyde dehydrogenase: LSCM1_01976 (92512084).
3) L-Glutamate 5-semialdehyde => (S)-1-Pyrroline-5-carboxylate. L-Glutamate 5-semialdehyde <=> (S)-1-Pyrroline-5-carboxylate + H2O (R03314). Non-enzymatic.
4) (S)-1-Pyrroline-5-carboxylate => L-Proline. L-Proline + NADP+ <=> (S)-1-Pyrroline-5-carboxylate + NADPH + H+ (R01251, EC 1.5.1.2). Catalysed by pyrroline-5-carboxylate reductase: LSCM1_05988 (92515934).

## Reaction sequence 4
1) L-Serine => O-Acetyl-L-serine. L-Serine + Acetyl-CoA <=> O-Acetyl-L-serine + CoA (R00586, EC 2.3.1.30). Catalysed by serine O-acetyltransferase: LSCM1_02308 (92512403).
2) O-Acetyl-L-serine + Hydrogen sulfide => L-Cysteine. O-Acetyl-L-serine + Hydrogen sulfide <=> L-Cysteine + Acetate (R00897, EC 2.5.1.47). Catalysed by cysteine synthase: LSCM1_00384 (92510548).

## Reaction sequence 5 (genes listed for only part of it)
1) L-Aspartate => 4-Phospho-L-aspartate. Reaction R00480. No gene is listed for this step.
2) 4-Phospho-L-aspartate => L-Aspartate 4-semialdehyde. Reaction R02291. No gene is listed for this step.
3) L-Aspartate 4-semialdehyde => L-Homoserine. L-Homoserine + NAD+ <=> L-Aspartate 4-semialdehyde + NADH + H+ (R01773, EC 1.1.1.3). Catalysed by homoserine dehydrogenase: LSCM1_07282 (92517171). Alternatively: L-Homoserine + NADP+ <=> L-Aspartate 4-semialdehyde + NADPH + H+ (R01775, EC 1.1.1.3). Catalysed by homoserine dehydrogenase: LSCM1_07282.
4) L-Homoserine => O-Succinyl-L-homoserine. Reaction R01777. No gene is listed for this step.
5) O-Succinyl-L-homoserine => L-Cystathionine. Reaction R03260. No gene is listed for this step.
6) From the product of step 3: L-Homoserine => O-Phospho-L-homoserine. ATP + L-Homoserine <=> ADP + O-Phospho-L-homoserine (R01771, EC 2.7.1.39). Catalysed by homoserine kinase: LSCM1_03931 (92513974).
7) O-Phospho-L-homoserine => L-Cystathionine. Reaction R13363. No gene is listed for this step.
8) L-Cystathionine => L-Homocysteine. L-Cystathionine + H2O <=> L-Homocysteine + Ammonia + Pyruvate (R01286, EC 4.4.1.13). Catalysed by cysteine-S-conjugate beta-lyase: LSCM1_01916 (92512026), LSCM1_04846 (92514846).
9) L-Homocysteine => L-Methionine. 5-Methyltetrahydrofolate + L-Homocysteine <=> Tetrahydrofolate + L-Methionine (R00946, EC 2.1.1.13). Catalysed by 5-methyltetrahydrofolate--homocysteine methyltransferase: LSCM1_07265 (92517157). Alternatively: 5-Methyltetrahydropteroyltri-L-glutamate + L-Homocysteine <=> Tetrahydropteroyltri-L-glutamate + L-Methionine (R04405, EC 2.1.1.14). Catalysed by 5-methyltetrahydropteroyltriglutamate--homocysteine methyltransferase: LSCM1_01303 (92511437), LSCM1_03010 (92513076).

## Reaction sequence 6 (genes listed for only part of it)
1) D-Fructose 6-phosphate + D-Glyceraldehyde 3-phosphate <=> D-Erythrose 4-phosphate + D-Xylulose 5-phosphate (R01067, EC 2.2.1.1). Catalysed by transketolase: LSCM1_05166 (92515151).
2) D-Erythrose 4-phosphate + D-Fructose 6-phosphate <=> Sedoheptulose 7-phosphate + D-Glyceraldehyde 3-phosphate. Sedoheptulose 7-phosphate + D-Glyceraldehyde 3-phosphate <=> D-Erythrose 4-phosphate + D-Fructose 6-phosphate (R08575, EC 2.2.1.2). Catalysed by transaldolase: LSCM1_05711 (92515668).
3) Sedoheptulose 7-phosphate + D-Glyceraldehyde 3-phosphate <=> D-Ribose 5-phosphate + D-Xylulose 5-phosphate (R01641, EC 2.2.1.1). Catalysed by transketolase: LSCM1_05166.
4) D-Xylulose 5-phosphate <=> D-Ribulose 5-phosphate. D-Ribulose 5-phosphate <=> D-Xylulose 5-phosphate (R01529, EC 5.1.3.1). Catalysed by ribulose-phosphate 3-epimerase: LSCM1_01128 (92511265), LSCM1_02658 (92512748).
5) D-Ribulose 5-phosphate <=> D-Ribose 5-phosphate. Reaction R01056. No gene is listed for this step.

## Further reactions
  3-Methyl-2-oxobutanoic acid <=> L-Valine. L-Valine + 2-Oxoglutarate <=> 3-Methyl-2-oxobutanoic acid + L-Glutamate (R01214, EC 2.6.1.42). Catalysed by branched-chain amino acid aminotransferase: LSCM1_03556 (92513605).
  (S)-3-Methyl-2-oxopentanoic acid <=> L-Isoleucine. L-Isoleucine + 2-Oxoglutarate <=> (S)-3-Methyl-2-oxopentanoic acid + L-Glutamate (R02199, EC 2.6.1.42). Catalysed by branched-chain amino acid aminotransferase: LSCM1_03556.
  N-Acetyl-L-citrulline => L-Citrulline. N-Acetyl-L-citrulline + H2O <=> Acetate + L-Citrulline (R09107, EC 3.5.1.16). Catalysed by acetylornithine deacetylase: LSCM1_01486 (92511609), LSCM1_07283 (92517172).
  L-Citrulline + L-Aspartate => N-(L-Arginino)succinate. ATP + L-Citrulline + L-Aspartate <=> AMP + Diphosphate + N-(L-Arginino)succinate (R01954, EC 6.3.4.5). Catalysed by argininosuccinate synthase: LSCM1_06021 (92515966).
  L-Threonine => 2-Oxobutanoate. L-Threonine <=> 2-Oxobutanoate + Ammonia (R00996, EC 4.3.1.19). Catalysed by threonine dehydratase: LSCM1_07237 (92517132).
  L-Methionine => S-Adenosyl-L-methionine. Orthophosphate + Diphosphate + S-Adenosyl-L-methionine <=> ATP + L-Methionine + H2O (R00177, EC 2.5.1.6). Catalysed by S-adenosylmethionine synthetase: LSCM1_03979 (92514018).
  N-Acetylornithine => L-Ornithine. N-Acetylornithine + H2O <=> Acetate + L-Ornithine (R00669, EC 3.5.1.16). Catalysed by acetylornithine deacetylase: LSCM1_01486, LSCM1_07283.
  L-Arginine => L-Ornithine + Urea. L-Arginine + H2O <=> L-Ornithine + Urea (R00551, EC 3.5.3.1). Catalysed by arginase: LSCM1_00902 (92511041).
  O-Phospho-L-homoserine => L-Threonine. O-Phospho-L-homoserine + H2O <=> L-Threonine + Orthophosphate (R01466, EC 4.2.3.1). Catalysed by threonine synthase: LSCM1_04835 (92514835).
  D-Fructose 6-phosphate <=> D-Fructose 1,6-bisphosphate. ATP + D-Fructose 6-phosphate <=> ADP + D-Fructose 1,6-bisphosphate (R00756, EC 2.7.1.11). Catalysed by 6-phosphofructokinase 1: LSCM1_04537 (92514553).
  D-Fructose 1,6-bisphosphate <=> D-Glyceraldehyde 3-phosphate. D-Fructose 1,6-bisphosphate <=> Glycerone phosphate + D-Glyceraldehyde 3-phosphate (R01068, EC 4.1.2.13). Catalysed by fructose-bisphosphate aldolase, class I: LSCM1_00129 (92510299).
  Phenylpyruvate => L-Phenylalanine. L-Phenylalanine + 2-Oxoglutarate <=> Phenylpyruvate + L-Glutamate (R00694, EC 2.6.1.1). Catalysed by aspartate aminotransferase, cytoplasmic: LSCM1_00835 (92510981); aspartate aminotransferase, mitochondrial: LSCM1_04986 (92514979).
  3-(4-Hydroxyphenyl)pyruvate => L-Tyrosine. L-Tyrosine + 2-Oxoglutarate <=> 3-(4-Hydroxyphenyl)pyruvate + L-Glutamate (R00734, EC 2.6.1.1). Catalysed by aspartate aminotransferase, cytoplasmic: LSCM1_00835; aspartate aminotransferase, mitochondrial: LSCM1_04986.
  L-Serine + L-Homocysteine => L-Cystathionine. L-Serine + L-Homocysteine <=> L-Cystathionine + H2O (R01290, EC 4.2.1.22). Catalysed by cystathionine beta-synthase: LSCM1_05503 (92515470).
  D-Ribose 5-phosphate => 5-Phospho-alpha-D-ribose 1-diphosphate. ATP + D-Ribose 5-phosphate <=> AMP + 5-Phospho-alpha-D-ribose 1-diphosphate (R01049, EC 2.7.6.1). Catalysed by ribose-phosphate pyrophosphokinase: LSCM1_00572 (92510732), LSCM1_02698 (92512787), LSCM1_07191 (92517087), LSCM1_07231 (92517126).
  L-Aspartate <=> Oxaloacetate. L-Aspartate + 2-Oxoglutarate <=> Oxaloacetate + L-Glutamate (R00355, EC 2.6.1.1). Catalysed by aspartate aminotransferase, cytoplasmic: LSCM1_00835; aspartate aminotransferase, mitochondrial: LSCM1_04986.
  L-Aspartate => L-Asparagine. ATP + L-Aspartate + Ammonia <=> AMP + Diphosphate + L-Asparagine (R00483, EC 6.3.1.1). Catalysed by aspartate--ammonia ligase: LSCM1_04089 (92514125).
  L-Glutamate => L-Glutamine. ATP + L-Glutamate + Ammonia <=> ADP + Orthophosphate + L-Glutamine (R00253, EC 6.3.1.2). Catalysed by glutamine synthetase: LSCM1_07949 (92517809).
  L-Threonine <=> Glycine. L-Threonine <=> Glycine + Acetaldehyde (R00751, EC 4.1.2.48). Catalysed by threonine aldolase: LSCM1_08188 (92518038).
  Glycine <=> L-Serine. 5,10-Methylenetetrahydrofolate + Glycine + H2O <=> Tetrahydrofolate + L-Serine (R00945, EC 2.1.2.1). Catalysed by glycine hydroxymethyltransferase: LSCM1_03268 (92513326), LSCM1_04930 (92514924).
  L-Serine => Pyruvate. L-Serine <=> Pyruvate + Ammonia (R00220, EC 4.3.1.19). Catalysed by threonine dehydratase: LSCM1_07237.
  2-Oxoglutarate <=> L-Glutamate. L-Alanine + 2-Oxoglutarate <=> Pyruvate + L-Glutamate (R00258, EC 2.6.1.2). Catalysed by alanine transaminase: LSCM1_07873 (92517738).
  (S)-1-Pyrroline-5-carboxylate => L-Proline. L-Proline + NAD+ <=> (S)-1-Pyrroline-5-carboxylate + NADH + H+ (R01248, EC 1.5.1.2). Catalysed by pyrroline-5-carboxylate reductase: LSCM1_05988.
  O-Phospho-L-serine => L-Cysteine. O-Phospho-L-serine + Hydrogen sulfide <=> L-Cysteine + Orthophosphate (R07274, EC 2.5.1.47). Catalysed by cysteine synthase: LSCM1_00384.
  L-Phenylalanine => L-Tyrosine. Tetrahydrobiopterin + L-Phenylalanine + Oxygen <=> Dihydrobiopterin + L-Tyrosine + H2O (R01795, EC 1.14.16.1). Catalysed by phenylalanine-4-hydroxylase: LSCM1_03151 (92513215).
  L-Leucine <=> 4-Methyl-2-oxopentanoate. L-Leucine + 2-Oxoglutarate <=> 4-Methyl-2-oxopentanoate + L-Glutamate (R01090, EC 2.6.1.42). Catalysed by branched-chain amino acid aminotransferase: LSCM1_03556.

Name of this pathway: Biosynthesis of amino acids - Leishmania martiniquensis
KEGG pathway lmat01230
Class: Pathway map

This map presents a modular architecture of the biosynthesis pathways of twenty amino acids, which may be viewed as consisting of the core part and its extensions. The core part is the KEGG module for conversion of three-carbon compounds from glyceraldehyde-3P to pyruvate, together with the pathways around serine and glycine. This KEGG module is the most conserved one in the KEGG MODULE database and is found in almost all the completely sequenced genomes. The extensions are the pathways containing the reaction modules RM001, RM033, RM032, and RM002 for biosynthesis of branched-chain amino acids (left) and basic amino acids (bottom), and the pathways for biosynthesis of histidine and aromatic amino acids (top right). It is interesting to note that the so-called essential amino acids that cannot be synthesized in human and other organisms generally appear in these extensions. Furthermore, the bottom extension of basic amino acids appears to be most divergent containing multiple pathways for lysine biosynthesis and multiple gene sets for arginine biosynthesis.

## Modules complete in this genome
  Cysteine biosynthesis, serine => cysteine (M00021)
  Citrate cycle, first carbon oxidation, oxaloacetate => 2-oxoglutarate (M00010)
  Glycolysis, core module involving three-carbon compounds (M00002)
  PRPP biosynthesis, ribose-5P => PRPP (M00005)
  Proline biosynthesis, glutamate => proline (M00015)
